Lactobacillus delbrueckii subsp. lactis DSM 20072 (Tjmoutinho/Lactobacillus): Benzoate degradation
Organism: Lactobacillus delbrueckii subsp. lactis DSM 20072
3 reactions and 2 genes.
The model file names no subsystems; reactions are grouped by the subsystem or pathway that their identifiers have in BiGG, VMH, KEGG or MetaCyc, so a group may be only a fragment of its pathway.

- H+ + 4-Carboxymuconolactone → CO2 + 3-oxoadipate-enol-lactone in the cytosol. 4-Carboxymuconolactone carboxy-lyase (EC 4.1.1.44), encoded by 888027_._6_._peg_._1288.
- 2-Hydroxymuconate → 4-Oxalocrotonate in the cytosol. 4-oxalocrotonate tautomerase (EC 5.3.2.-, 5.3.2.6), encoded by 888027_._6_._peg_._1080.
- H2O + NADP + CO2 + Quinol → NADPH + O2 + 2 H+ + 4-Hydroxybenzoate in the cytosol. 4-hydroxybenzoate,NADPH:oxygen oxidoreductase (1-hydroxylating, decarboxylating) (EC 1.14.13.64), no gene assigned.